AAA028A23 (joshamilton/Hamilton_acI_2017): Amino sugar and nucleotide sugar metabolism
Organism: an organism or community that the file does not name
5 reactions and 4 genes.
The model file names no subsystems; reactions are grouped by the subsystem or pathway that their identifiers have in BiGG, VMH, KEGG or MetaCyc, so a group may be only a fragment of its pathway.

1. Acetyl-CoA:D-glucosamine-1-phosphate N-acetyltransferase, EC 2.3.1.157
   D-Glucosamine1-phosphate -> N-Acetyl-D-glucosamine1-phosphate  (cytosol)
   Genes: AAA028A23_CDS_1112 and AAA028A23_CDS_1112

2. UTP:N-acetyl-alpha-D-glucosamine-1-phosphate uridylyltransferase, EC 2.7.7.23
   UTP + N-Acetyl-D-glucosamine1-phosphate <-> UDP-N-acetylglucosamine  (cytosol)
   Genes: AAA028A23_CDS_1112 and AAA028A23_CDS_1112

3. Phosphoenolpyruvate:UDP-N-acetyl-D-glucosamine, EC 2.5.1.7
   UDP-N-acetylglucosamine + Phosphoenolpyruvate <-> UDP-N-acetylglucosamine enolpyruvate  (cytosol)
   Genes: AAA028A23_CDS_1181

4. UDP-N-acetylmuramate:NADP+ oxidoreductase, EC 1.1.1.158, 1.3.1.98
   UDP-MurNAc <-> UDP-N-acetylglucosamine enolpyruvate  (cytosol)
   Genes: AAA028A23_CDS_1279

5. D-Glucosamine 1-phosphate 1,6-phosphomutase, EC 5.4.2.10
   D-Glucosamine1-phosphate <-> D-Glucosamine phosphate  (cytosol)
   Genes: AAA028A23_CDS_1048

Genes: AAA028A23_CDS_1112, AAA028A23_CDS_1181, AAA028A23_CDS_1048, AAA028A23_CDS_1279